Tryptophan metabolism in Bacteroides dorei CL02T12C06
Subsystem of AGORA2 Bacteroides dorei CL02T12C06, a genome-scale metabolic model of Bacteroides dorei CL02T12C06, version 2.01. It holds 13 reactions and 15 genes.

1. 3-Hydroxykynurenamine Decarboxy-Lyase, EC 1.1.1.59
   3-hydroxy-L-kynurenine + H+ -> 3-Hydroxykynurenamine + CO2  (cytosol)
   Genes: GKD17_RS04620 [WP_007837060.1]

2. anthranilate synthase, EC 4.1.3.27
   chorismate + L-glutamine -> anthranilate + L-glutamate + H+ + Pyruvate  (cytosol)
   Genes: 997876.3.2497_2.peg or 997876.3.2498_1.peg

3. anthranilate phosphoribosyltransferase, EC 2.4.2.18
   anthranilate + 5-Phospho-alpha-D-ribose 1-diphosphate -> Diphosphate + N-(5-Phospho-D-ribosyl)anthranilate  (cytosol)
   Genes: 997876.3.2496_5.peg

4. phosphoribosylanthranilate isomerase, EC 5.3.1.24
   N-(5-Phospho-D-ribosyl)anthranilate <-> 1-(2-Carboxyphenylamino)-1-deoxy-D-ribulose 5-phosphate  (cytosol)
   Genes: 997876.3.2494_6.peg

5. indole-3-glycerol-phosphate synthase, EC 4.1.1.48
   1-(2-Carboxyphenylamino)-1-deoxy-D-ribulose 5-phosphate + H+ -> C-(3-Indolyl)-glycerol 3-phosphate + CO2 + H2O  (cytosol)
   Genes: 997876.3.2495_9.peg

6. tryptophan synthase (indoleglycerol phosphate), EC 4.2.1.20
   C-(3-Indolyl)-glycerol 3-phosphate + L-serine -> Glyceraldehyde 3-phosphate + H2O + L-tryptophan  (cytosol)
   Genes: 997876.3.2493_10.peg or 997876.3.2499_11.peg

7. (1S,2R)-1-C-(indol-3-yl)glycerol 3-phosphate, EC 4.2.1.20
   C-(3-Indolyl)-glycerol 3-phosphate <-> Glyceraldehyde 3-phosphate + Indole  (cytosol)
   Genes: HMPREF1064_RS13200 and HMPREF1064_RS13170

8. tryptophan synthase (indole), EC 4.2.1.122, 4.2.1.20
   Indole + L-serine -> H2O + L-tryptophan  (cytosol)
   Genes: HMPREF1064_RS13200 and HMPREF1064_RS13170

9. anthranilate synthase 2, EC 4.1.3.27
   chorismate + Ammonium -> anthranilate + H2O + H+ + Pyruvate  (cytosol)
   Genes: HMPREF1064_RS13175 and HMPREF1064_RS13180

10. 5-(2-Formylethyl)-4,6-dihydroxypicolinate: NADP+ Oxidoreductase
   5-(beta-Formylethyl)-4,6-dihydroxypicolinate + H2O + NADP+ <-> 5-(beta-Carboxyethyl)-4,6-dihydroxypicolinate + 2 H+ + NADPH  (cytosol)
   Genes: WP_007845942.1 or HMPREF1064_RS14770

11. 5-(2-Formylethyl)-4,6-dihydroxypicolinate: NAD+ Oxidoreductase
   5-(beta-Formylethyl)-4,6-dihydroxypicolinate + H2O + NAD+ <-> 5-(beta-Carboxyethyl)-4,6-dihydroxypicolinate + 2 H+ + NADH  (cytosol)
   Genes: HMPREF1064_RS14770 or WP_007845942.1

12. 3-Hydroxyanthranilate carboxylyase
   3-hydroxyanthranilate <-> 2-Aminophenol + CO2  (cytosol)
   Genes: GKD17_RS04620 [WP_007837060.1]

13. Picolinic Acid Decarboxylase, EC 4.1.1.45
   cis,cis-2-amino-3-(3-oxoprop-1-enyl)but-2-enedioate + H+ -> 2-aminomuconate 6-semialdehyde(1-) + CO2  (cytosol)
   Genes: pckA [WP_007833719.1]

Genes: GKD17_RS04620, 997876.3.2496_5.peg, 997876.3.2497_2.peg, 997876.3.2498_1.peg, HMPREF1064_RS13175, HMPREF1064_RS13180, WP_007845942.1, HMPREF1064_RS14770, 997876.3.2495_9.peg, pckA, 997876.3.2494_6.peg, 997876.3.2493_10.peg, 997876.3.2499_11.peg, HMPREF1064_RS13200, HMPREF1064_RS13170